One subsystem of m9-EX_glc_e:7.44Context_Model (extrevaro/e-merlin), a genome-scale metabolic model of Pseudomonas putida KT2440: 27 reactions and 17 genes.
The model file names no subsystems; reactions are grouped by the subsystem or pathway that their identifiers have in BiGG, VMH, KEGG or MetaCyc, so a group may be only a fragment of its pathway.

reaction | equation | compartment | EC | gene rule | PMID
L-alanyl-gamma-L-glutamate peptidase | L-alanine-L-glutamate + H2O => L-Alanine + L-Glutamate | cytosol | 3.4.13.18 | PP_0980 or PP_2017 | -
Murein D,D-endopeptidase (murein3px4p) (periplasm) | H2O + Two disacharide linked murein units, tripeptide crosslinked tetrapeptide (A2pm->D-ala) (middle of chain) => Two linked disacharide tetrapeptide and tripeptide murein units (uncrosslinked, middle of chain) | periplasm | - | PP_2098 or PP_3794 | -
Murein lytic transglycosylase (murein4p3p) (periplasm) | Two linked disacharide tetrapeptide and tripeptide murein units (uncrosslinked, middle of chain) => N-Acetyl-D-glucosamine(anhydrous)N-Acetylmuramyl-tripeptide + N-Acetyl-D-glucosamine(anhydrous)N-Acetylmuramyl-tetrapeptide | periplasm | - | PP_2130 or PP_4805 or PP_4971 | -
N-Acetyl-D-glucosamine(anhydrous)N-Acetylmuramyl-tripeptide amidase (periplasm) | N-Acetyl-D-glucosamine(anhydrous)N-Acetylmuramyl-tripeptide + H2O => L-alanine-D-glutamate-meso-2,6-diaminoheptanedioate + N-Acetyl-D-glucosamine(anhydrous)N-Acetylmuramic acid | periplasm | - | PP_4897 | -
Tripeptide (LalaDgluMdap) transport via ABC system (periplasm) | L-alanine-D-glutamate-meso-2,6-diaminoheptanedioate [periplasm] + ATP C10H12N5O13P3 [cytosol] + H2O [cytosol] => ADP C10H12N5O10P2 [cytosol] + L-alanine-D-glutamate-meso-2,6-diaminoheptanedioate [cytosol] + H+ [cytosol] + Phosphate [cytosol] | several | - | PP_4147 or PP_4148 or PP_4149 or PP_4150 | -
UDP-N-acetylmuramate:L-alanyl-gamma-D-glutamyl-meso-diaminopimelate ligase | L-alanine-D-glutamate-meso-2,6-diaminoheptanedioate + ATP C10H12N5O13P3 + UDP-N-acetylmuramate => ADP C10H12N5O10P2 + H+ + Phosphate + UDP-N-acetylmuramoyl-L-alanyl-D-gamma-glutamyl-meso-2,6-diaminopimelate | cytosol | - | PP_0547 | -
GlcNAc-anhMurNAc transport in via proton symport (periplasm) | N-Acetyl-D-glucosamine(anhydrous)N-Acetylmuramic acid [periplasm] + H+ [periplasm] => N-Acetyl-D-glucosamine(anhydrous)N-Acetylmuramic acid [cytosol] + H+ [cytosol] | several | - | PP_1355 | -
N-Acetyl-D-glucosamine(anhydrous)N-Acetylmuramyl beta -1,4-N-acetylglucosaminidase | N-Acetyl-D-glucosamine(anhydrous)N-Acetylmuramic acid + H2O => N-Acetyl-D-glucosamine + 1,6-anhydrous-N-Acetylmuramate | cytosol | - | PP_2145 | -
1,6-anhydrous-N-Acetylmuramate kinase | ATP C10H12N5O13P3 + 1,6-anhydrous-N-Acetylmuramate + H2O => N-acetylmuramate 6-phosphate + ADP C10H12N5O10P2 + H+ | cytosol | - | PP_0434 | -
GlcNAc-anhMurNAc tripeptide transport in via proton symport (periplasm) | N-Acetyl-D-glucosamine(anhydrous)N-Acetylmuramyl-tripeptide [periplasm] + H+ [periplasm] => N-Acetyl-D-glucosamine(anhydrous)N-Acetylmuramyl-tripeptide [cytosol] + H+ [cytosol] | several | - | PP_1355 | -
N-Acetyl-D-glucosamine(anhydrous)N-Acetylmuramyl-tripeptide beta -1,4-N-acetylglucosaminidase | N-Acetyl-D-glucosamine(anhydrous)N-Acetylmuramyl-tripeptide + H2O => N-Acetyl-D-glucosamine + 1,6-anhydrous-N-Acetylmuramyl-tripeptide | cytosol | - | PP_2145 | -
N-Acetyl-D-glucosamine(anhydrous)N-Acetylmuramyl-tetrapeptide amidase (periplasm) | N-Acetyl-D-glucosamine(anhydrous)N-Acetylmuramyl-tetrapeptide + H2O => L-alanine-D-glutamate-meso-2,6-diaminoheptanedioate-D-alanine + N-Acetyl-D-glucosamine(anhydrous)N-Acetylmuramic acid | periplasm | - | PP_4897 | -
Tetrapeptide (LalaDgluMdapDala) transport via ABC system (periplasm) | L-alanine-D-glutamate-meso-2,6-diaminoheptanedioate-D-alanine [periplasm] + ATP C10H12N5O13P3 [cytosol] + H2O [cytosol] => ADP C10H12N5O10P2 [cytosol] + L-alanine-D-glutamate-meso-2,6-diaminoheptanedioate-D-alanine [cytosol] + H+ [cytosol] + Phosphate [cytosol] | several | - | PP_4147 or PP_4148 or PP_4149 or PP_4150 | -
UDP-N-acetylmuramate:L-alanyl-gamma-D-glutamyl-meso-diaminopimelate-D-alanine ligase | L-alanine-D-glutamate-meso-2,6-diaminoheptanedioate-D-alanine + ATP C10H12N5O13P3 + UDP-N-acetylmuramate => ADP C10H12N5O10P2 + H+ + Phosphate + UDP-N-acetylmuramoyl-L-alanyl-D-gamma-glutamyl-meso-2,6-diaminopimelate-D-alanine | cytosol | - | PP_0547 | -
UDP-N-acetylmuramoyl-L-alanyl-D-gamma-glutamyl-meso-2,6-diaminopimelate-D-alanine L,D-carboxypeptidase | H2O + UDP-N-acetylmuramoyl-L-alanyl-D-gamma-glutamyl-meso-2,6-diaminopimelate-D-alanine => D-Alanine + UDP-N-acetylmuramoyl-L-alanyl-D-gamma-glutamyl-meso-2,6-diaminopimelate | cytosol | - | PP_4799 | -
Tetrapeptide L,D-carboxypeptidase | L-alanine-D-glutamate-meso-2,6-diaminoheptanedioate-D-alanine + H2O => D-Alanine + L-alanine-D-glutamate-meso-2,6-diaminoheptanedioate | cytosol | - | PP_4799 | -
GlcNAc-anhMurNAc tetrapeptide transport in via proton symport (periplasm) | N-Acetyl-D-glucosamine(anhydrous)N-Acetylmuramyl-tetrapeptide [periplasm] + H+ [periplasm] => N-Acetyl-D-glucosamine(anhydrous)N-Acetylmuramyl-tetrapeptide [cytosol] + H+ [cytosol] | several | - | PP_1355 | -
N-Acetyl-D-glucosamine(anhydrous)N-Acetylmuramyl-tetrapeptide L,D-carboxypeptidase | N-Acetyl-D-glucosamine(anhydrous)N-Acetylmuramyl-tetrapeptide + H2O => D-Alanine + N-Acetyl-D-glucosamine(anhydrous)N-Acetylmuramyl-tripeptide | cytosol | - | PP_4799 | -
N-Acetyl-D-glucosamine(anhydrous)N-Acetylmuramyl-tetrapeptide beta -1,4-N-acetylglucosaminidase | N-Acetyl-D-glucosamine(anhydrous)N-Acetylmuramyl-tetrapeptide + H2O => N-Acetyl-D-glucosamine + 1,6-anhydrous-N-Acetylmuramyl-tetrapeptide | cytosol | - | PP_2145 | -
Anhydrous-N-Acetylmuramyl-tetrapeptide L,D-carboxypeptidase | 1,6-anhydrous-N-Acetylmuramyl-tetrapeptide + H2O => D-Alanine + 1,6-anhydrous-N-Acetylmuramyl-tripeptide | cytosol | - | PP_4799 | -
Murein D,D-endopeptidase (murein5px4p) (periplasm) | H2O + Two disacharide linked murein units, pentapeptide crosslinked tetrapeptide (A2pm->D-ala) (middle of chain) => Two linked disacharide pentapeptide and tetrapeptide murein units (uncrosslinked, middle of chain) | periplasm | - | PP_2098 or PP_3794 | -
Murein D,D-endopeptidase (murein4px4px4p) (periplasm) | H2O + Three disacharide linked murein units (tetrapeptide crosslinked tetrapeptide (A2pm->D-ala) & tetrapeptide corsslinked tetrapeptide (A2pm->D-ala)) (middle of chain) => Three disacharide linked murein units (tetrapeptide crosslinked tetrapeptide (A2pm->D-ala), one uncrosslinked tetrapaptide) (middle of chain) | periplasm | - | PP_2098 or PP_3794 | -
Murein lytic transglycosylase (murein4px4p4p) (periplasm) | Three disacharide linked murein units (tetrapeptide crosslinked tetrapeptide (A2pm->D-ala), one uncrosslinked tetrapaptide) (middle of chain) => N-Acetyl-D-glucosamine(anhydrous)N-Acetylmuramyl-tetrapeptide + Two disacharide linked murein units, tetrapeptide corsslinked tetrapeptide (A2pm->D-ala) (middle of chain) | periplasm | - | PP_2130 or PP_4805 or PP_4971 | -
Murein D,D-endopeptidase (murein4px4p) (periplasm) | H2O + Two disacharide linked murein units, tetrapeptide corsslinked tetrapeptide (A2pm->D-ala) (middle of chain) => Two linked disacharide tetrapeptide murein units (uncrosslinked, middle of chain) | periplasm | - | PP_2098 or PP_3794 | -
Murein lytic transglycosylase (murein4p4p) (periplasm) | Two linked disacharide tetrapeptide murein units (uncrosslinked, middle of chain) => 2 N-Acetyl-D-glucosamine(anhydrous)N-Acetylmuramyl-tetrapeptide | periplasm | - | PP_2130 or PP_4805 or PP_4971 | -
Murein L,D-endopeptidase (murein3px3p) (periplasm) | H2O + Two disacharide linked murein units, tripeptide crosslinked tripeptide (A2pm->A2pm) (middle of chain) => Two linked disacharide tripeptide murein units (uncrosslinked, middle of chain) | periplasm | - | - | -
Murein lytic transglycosylase (murein3p3p) (periplasm) | Two linked disacharide tripeptide murein units (uncrosslinked, middle of chain) => 2 N-Acetyl-D-glucosamine(anhydrous)N-Acetylmuramyl-tripeptide | periplasm | - | PP_2130 or PP_4805 or PP_4971 | -

Genes: PP_4799, PP_0434, PP_0980, PP_2017, PP_2098, PP_3794, PP_2130, PP_4805, PP_4971, PP_0547, PP_4147, PP_4148, PP_4149, PP_4150, PP_4897, PP_2145, PP_1355

Subsystem: Murein Recycling